# Carbon metabolism - Brevibacterium sp. CS2
KEGG pathway bri01200
Organism: Brevibacterium sp. CS2 (Prokaryotes > Bacteria > Actinomycetota > Brevibacterium)
The steps and any description are KEGG's general ones. This genome's genes are matched to them by orthology.
Class: Pathway map

Carbon metabolism is the most basic aspect of life. This map presents an overall view of central carbon metabolism, where the number of carbons is shown for each compound denoted by a circle, excluding a cofactor (CoA, CoM, THF, or THMPT) that is replaced by an asterisk. The map contains carbon utilization pathways of glycolysis (map00010), pentose phosphate pathway (map00030), and citrate cycle (map00020), and six known carbon fixation pathways (map00710 and map00720) as well as some pathways of methane metabolism (map00680). The six carbon fixation pathways are: (1) reductive pentose phosphate cycle (Calvin cycle) in plants and cyanobacteria that perform oxygenic photosynthesis, (2) reductive citrate cycle in photosynthetic green sulfur bacteria and some chemolithoautotrophs, (3) 3-hydroxypropionate bi-cycle in photosynthetic green nonsulfur bacteria, two variants of 4-hydroxybutyrate pathways in Crenarchaeota called (4) hydroxypropionate-hydroxybutyrate cycle and (5) dicarboxylate-hydroxybutyrate cycle, and (6) reductive acetyl-CoA pathway in methanogenic bacteria.

Glycolysis (Embden-Meyerhof pathway), glucose => pyruvate (module M00001, complete in this genome)
(1) alpha-D-Glucose => alpha-D-Glucose 6-phosphate. Polyphosphate + alpha-D-Glucose <=> Polyphosphate + alpha-D-Glucose 6-phosphate (R02189, EC 2.7.1.63). Catalysed by polyphosphate glucokinase: FDF13_10725.
(2) alpha-D-Glucose 6-phosphate <=> D-Fructose 6-phosphate (R13199, EC 5.3.1.9). Catalysed by glucose-6-phosphate isomerase: FDF13_11510.
(3) D-Fructose 6-phosphate => D-Fructose 1,6-bisphosphate. ATP + D-Fructose 6-phosphate <=> ADP + D-Fructose 1,6-bisphosphate (R00756, EC 2.7.1.11). Catalysed by ATP-dependent phosphofructokinase / diphosphate-dependent phosphofructokinase: FDF13_00490.
(4) D-Fructose 1,6-bisphosphate <=> Glycerone phosphate + D-Glyceraldehyde 3-phosphate (R01068, EC 4.1.2.13). Catalysed by fructose-bisphosphate aldolase, class I: FDF13_14430; fructose-bisphosphate aldolase, class II: fbaA (FDF13_05210).
(5) Glycerone phosphate <=> D-Glyceraldehyde 3-phosphate. D-Glyceraldehyde 3-phosphate <=> Glycerone phosphate (R01015, EC 5.3.1.1). Catalysed by triosephosphate isomerase (TIM): FDF13_11520.
(6) D-Glyceraldehyde 3-phosphate <=> 3-Phospho-D-glyceroyl phosphate. D-Glyceraldehyde 3-phosphate + Orthophosphate + NAD+ <=> 3-Phospho-D-glyceroyl phosphate + NADH + H+ (R01061, EC 1.2.1.12, 1.2.1.59). Catalysed by glyceraldehyde 3-phosphate dehydrogenase (phosphorylating): gap (FDF13_11530), FDF13_12230; glyceraldehyde-3-phosphate dehydrogenase (NAD(P)+) (phosphorylating): FDF13_14435. Alternatively: D-Glyceraldehyde 3-phosphate + Orthophosphate + NADP+ <=> 3-Phospho-D-glyceroyl phosphate + NADPH + H+ (R01063, EC 1.2.1.59). Catalysed by glyceraldehyde-3-phosphate dehydrogenase (NAD(P)+) (phosphorylating): FDF13_14435.
(7) 3-Phospho-D-glyceroyl phosphate <=> 3-Phospho-D-glycerate. ATP + 3-Phospho-D-glycerate <=> ADP + 3-Phospho-D-glyceroyl phosphate (R01512, EC 2.7.2.3). Catalysed by phosphoglycerate kinase: FDF13_11525.
(8) 3-Phospho-D-glycerate <=> 2-Phospho-D-glycerate. 2-Phospho-D-glycerate <=> 3-Phospho-D-glycerate (R01518, EC 5.4.2.11). Catalysed by 2,3-bisphosphoglycerate-dependent phosphoglycerate mutase: FDF13_05960; 2,3-bisphosphoglycerate-dependent phosphoglycerate mutase: FDF13_02420.
(9) 2-Phospho-D-glycerate <=> Phosphoenolpyruvate. 2-Phospho-D-glycerate <=> Phosphoenolpyruvate + H2O (R00658, EC 4.2.1.11). Catalysed by enolase 1/2/3: FDF13_07785.
(10) Phosphoenolpyruvate => Pyruvate. ATP + Pyruvate <=> ADP + Phosphoenolpyruvate (R00200, EC 2.7.1.40). Catalysed by pyruvate kinase: FDF13_09495, pyk (FDF13_11650).

Citrate cycle (TCA cycle, Krebs cycle) (module M00009, complete in this genome)
(1) Acetyl-CoA + Oxaloacetate <=> Citrate. Citrate + CoA <=> Acetyl-CoA + H2O + Oxaloacetate (R00351, EC 2.3.3.1, 2.3.3.5). Catalysed by citrate synthase: FDF13_09085; 2-methylcitrate synthase: FDF13_00840.
(2) Citrate => Isocitrate. Citrate <=> cis-Aconitate + H2O (R01325, EC 4.2.1.3). Catalysed by aconitate hydratase A / 2-methylisocitrate dehydratase: acnA (FDF13_12420). Then: Isocitrate <=> cis-Aconitate + H2O (R01900, EC 4.2.1.3). Catalysed by aconitate hydratase A / 2-methylisocitrate dehydratase: acnA. Alternatively: Citrate <=> Isocitrate (R01324, EC 4.2.1.3). Catalysed by aconitate hydratase A / 2-methylisocitrate dehydratase: acnA.
(3) Isocitrate => 2-Oxoglutarate. Isocitrate + NADP+ <=> Oxalosuccinate + NADPH + H+ (R01899, EC 1.1.1.42). Catalysed by isocitrate dehydrogenase: FDF13_08975. Then: Oxalosuccinate <=> 2-Oxoglutarate + CO2 (R00268, EC 1.1.1.42). Catalysed by isocitrate dehydrogenase: FDF13_08975. Alternatively: Isocitrate + NADP+ <=> 2-Oxoglutarate + CO2 + NADPH + H+ (R00267, EC 1.1.1.42). Catalysed by isocitrate dehydrogenase: FDF13_08975.
(4) 2-Oxoglutarate + Enzyme N6-(lipoyl)lysine => [Dihydrolipoyllysine-residue succinyltransferase] S-succinyldihydrolipoyllysine. 2-Oxoglutarate + Thiamin diphosphate <=> 3-Carboxy-1-hydroxypropyl-ThPP + CO2 (R00621, EC 1.2.4.2). Catalysed by multifunctional 2-oxoglutarate metabolism enzyme: FDF13_09300. Then: 3-Carboxy-1-hydroxypropyl-ThPP + Enzyme N6-(lipoyl)lysine <=> [Dihydrolipoyllysine-residue succinyltransferase] S-succinyldihydrolipoyllysine + Thiamin diphosphate (R03316, EC 1.2.4.2). Catalysed by multifunctional 2-oxoglutarate metabolism enzyme: FDF13_09300. Alternatively: 2-Oxoglutarate + Enzyme N6-(lipoyl)lysine <=> [Dihydrolipoyllysine-residue succinyltransferase] S-succinyldihydrolipoyllysine + CO2 (R01700, EC 1.2.4.2). Catalysed by multifunctional 2-oxoglutarate metabolism enzyme: FDF13_09300.
(5) [Dihydrolipoyllysine-residue succinyltransferase] S-succinyldihydrolipoyllysine => Succinyl-CoA + Enzyme N6-(dihydrolipoyl)lysine. Succinyl-CoA + Enzyme N6-(dihydrolipoyl)lysine <=> CoA + [Dihydrolipoyllysine-residue succinyltransferase] S-succinyldihydrolipoyllysine (R02570, EC 2.3.1.61). Catalysed by multifunctional 2-oxoglutarate metabolism enzyme: FDF13_09300.
(6) Enzyme N6-(dihydrolipoyl)lysine => Enzyme N6-(lipoyl)lysine. Enzyme N6-(dihydrolipoyl)lysine + NAD+ <=> Enzyme N6-(lipoyl)lysine + NADH + H+ (R07618, EC 1.8.1.4). Catalysed by dihydrolipoyl dehydrogenase: lpdA (FDF13_10815).
(7) Succinyl-CoA <=> Succinate. ATP + Succinate + CoA <=> ADP + Orthophosphate + Succinyl-CoA (R00405, EC 6.2.1.5). Catalysed by succinyl-CoA synthetase alpha subunit: sucD (FDF13_00120); succinyl-CoA synthetase beta subunit: sucC (FDF13_00125). Alternatively: Succinyl-CoA + Acetate <=> Acetyl-CoA + Succinate (R10343, EC 2.8.3.18). Catalysed by succinyl-CoA:acetate CoA-transferase: FDF13_02500.
(8) Succinate <=> Fumarate. Quinone + Succinate <=> Hydroquinone + Fumarate (R02164, EC 1.3.5.1). Catalysed by succinate dehydrogenase flavoprotein subunit: FDF13_00185; succinate dehydrogenase iron-sulfur subunit: FDF13_00190; succinate dehydrogenase cytochrome b subunit: sdhC (FDF13_00175); succinate dehydrogenase membrane anchor subunit: FDF13_00180.
(9) Fumarate <=> (S)-Malate. (S)-Malate <=> Fumarate + H2O (R01082, EC 4.2.1.2). Catalysed by fumarate hydratase, class I: FDF13_04880; fumarate hydratase, class II: FDF13_08420.
(10) (S)-Malate => Oxaloacetate. (S)-Malate + NAD+ <=> Oxaloacetate + NADH + H+ (R00342, EC 1.1.1.37). Catalysed by malate dehydrogenase: FDF13_12330. Alternatively: (S)-Malate + Quinone <=> Oxaloacetate + Hydroquinone (R00361, EC 1.1.5.4). Catalysed by malate dehydrogenase (quinone): FDF13_01550.

Methylcitrate cycle (module M00982, complete in this genome)
(1) Oxaloacetate + Propanoyl-CoA <=> 2-Methylcitrate. 2-Methylcitrate + CoA <=> Propanoyl-CoA + Oxaloacetate + H2O (R00931, EC 2.3.3.5). Catalysed by 2-methylcitrate synthase: FDF13_00840.
(2) 2-Methylcitrate => 2-Methyl-trans-aconitate. Reaction R11263. No gene is listed for this step.
(3) 2-Methyl-trans-aconitate => (Z)-But-2-ene-1,2,3-tricarboxylate. Reaction R11264. No gene is listed for this step.
- Alternative to steps 2-3: 2-Methylcitrate => (Z)-But-2-ene-1,2,3-tricarboxylate. 2-Methylcitrate <=> (Z)-But-2-ene-1,2,3-tricarboxylate + H2O (R04424, EC 4.2.1.79). Catalysed by 2-methylcitrate dehydratase: FDF13_00850.
(4) (Z)-But-2-ene-1,2,3-tricarboxylate <=> (2S,3R)-3-Hydroxybutane-1,2,3-tricarboxylate. (2S,3R)-3-Hydroxybutane-1,2,3-tricarboxylate <=> (Z)-But-2-ene-1,2,3-tricarboxylate + H2O (R04425, EC 4.2.1.99). Catalysed by aconitate hydratase A / 2-methylisocitrate dehydratase: acnA.
(5) (2S,3R)-3-Hydroxybutane-1,2,3-tricarboxylate <=> Succinate. (2S,3R)-3-Hydroxybutane-1,2,3-tricarboxylate <=> Pyruvate + Succinate (R00409, EC 4.1.3.30). Catalysed by isocitrate/methylisocitrate lyase: aceA (FDF13_02725); methylisocitrate lyase: prpB (FDF13_00845).
(6) Succinate <=> Fumarate. Reaction R02164 (FDF13_00185, FDF13_00190, sdhC, FDF13_00180), as in step 8 of module M00009.
(7) Fumarate <=> (S)-Malate. Reaction R01082 (FDF13_04880, FDF13_08420), as in step 9 of module M00009.
(8) (S)-Malate => Oxaloacetate. Reaction R00342 (FDF13_12330), as in step 10 of module M00009. Alternatively: Reaction R00361 (FDF13_01550), as in step 10 of module M00009.

Pentose phosphate pathway, non-oxidative phase, fructose-6P => ribose-5P (module M00007, complete in this genome)
(1) D-Fructose 6-phosphate + D-Glyceraldehyde 3-phosphate <=> D-Erythrose 4-phosphate + D-Xylulose 5-phosphate (R01067, EC 2.2.1.1). Catalysed by transketolase: FDF13_11500.
(2) D-Erythrose 4-phosphate + D-Fructose 6-phosphate <=> Sedoheptulose 7-phosphate + D-Glyceraldehyde 3-phosphate. Sedoheptulose 7-phosphate + D-Glyceraldehyde 3-phosphate <=> D-Erythrose 4-phosphate + D-Fructose 6-phosphate (R08575, EC 2.2.1.2). Catalysed by transaldolase: tal (FDF13_11505).
(3) Sedoheptulose 7-phosphate + D-Glyceraldehyde 3-phosphate <=> D-Ribose 5-phosphate + D-Xylulose 5-phosphate (R01641, EC 2.2.1.1). Catalysed by transketolase: FDF13_11500.
(4) D-Xylulose 5-phosphate <=> D-Ribulose 5-phosphate. D-Ribulose 5-phosphate <=> D-Xylulose 5-phosphate (R01529, EC 5.1.3.1). Catalysed by ribulose-phosphate 3-epimerase: rpe (FDF13_11740).
(5) D-Ribulose 5-phosphate <=> D-Ribose 5-phosphate. D-Ribose 5-phosphate <=> D-Ribulose 5-phosphate (R01056, EC 5.3.1.6). Catalysed by ribose 5-phosphate isomerase B: FDF13_09570.

Glyoxylate cycle (module M00012, complete in this genome)
(1) Acetyl-CoA + Oxaloacetate <=> Citrate. Reaction R00351 (FDF13_09085, FDF13_00840), as in step 1 of module M00009.
(2) Citrate => cis-Aconitate. Reaction R01325 (acnA), as in step 2 of module M00009.
(3) cis-Aconitate => Isocitrate. Reaction R01900 (acnA), as in step 2 of module M00009.
(4) Isocitrate => Glyoxylate. Isocitrate <=> Succinate + Glyoxylate (R00479, EC 4.1.3.1). Catalysed by isocitrate/methylisocitrate lyase: aceA.
(5) Acetyl-CoA + Glyoxylate <=> (S)-Malate. (S)-Malate + CoA <=> Acetyl-CoA + H2O + Glyoxylate (R00472, EC 2.3.3.9). Catalysed by malate synthase: aceB (FDF13_02720), aceB (FDF13_13420).
(6) (S)-Malate <=> Oxaloacetate. Reaction R00342 (FDF13_12330), as in step 10 of module M00009.

Serine biosynthesis, glycerate-3P => serine (module M00020, complete in this genome)
(1) 3-Phospho-D-glycerate => 3-Phosphonooxypyruvate. 3-Phospho-D-glycerate + NAD+ <=> 3-Phosphonooxypyruvate + NADH + H+ (R01513, EC 1.1.1.95). Catalysed by D-3-phosphoglycerate dehydrogenase / 2-oxoglutarate reductase: FDF13_14055.
(2) 3-Phosphonooxypyruvate => O-Phospho-L-serine. O-Phospho-L-serine + 2-Oxoglutarate <=> 3-Phosphonooxypyruvate + L-Glutamate (R04173, EC 2.6.1.52). Catalysed by phosphoserine aminotransferase: FDF13_06310.
(3) O-Phospho-L-serine => L-Serine. O-Phospho-L-serine + H2O <=> L-Serine + Orthophosphate (R00582, EC 3.1.3.3). Catalysed by phosphoserine phosphatase: serB (FDF13_11370).

Cysteine biosynthesis, serine => cysteine (module M00021, complete in this genome)
(1) L-Serine => O-Acetyl-L-serine. L-Serine + Acetyl-CoA <=> O-Acetyl-L-serine + CoA (R00586, EC 2.3.1.30). Catalysed by serine O-acetyltransferase: cysE (FDF13_14245).
(2) O-Acetyl-L-serine + Hydrogen sulfide => L-Cysteine. O-Acetyl-L-serine + Hydrogen sulfide <=> L-Cysteine + Acetate (R00897, EC 2.5.1.47). Catalysed by cysteine synthase: cysK (FDF13_14250).

Reductive pentose phosphate cycle (Calvin cycle) (module M00165, partly present)
(1) CO2 + D-Ribulose 1,5-bisphosphate => 3-Phospho-D-glycerate. Reaction R00024. No gene is listed for this step.
(2) 3-Phospho-D-glycerate <=> 3-Phospho-D-glyceroyl phosphate. Reaction R01512 (FDF13_11525), as in step 7 of module M00001.
(3) 3-Phospho-D-glyceroyl phosphate <=> D-Glyceraldehyde 3-phosphate. Reaction R01061 (gap, FDF13_12230, FDF13_14435), as in step 6 of module M00001. Alternatively: Reaction R01063 (FDF13_14435), as in step 6 of module M00001.
(4) D-Glyceraldehyde 3-phosphate <=> Glycerone phosphate. Reaction R01015 (FDF13_11520), as in step 5 of module M00001.
(5) D-Glyceraldehyde 3-phosphate + Glycerone phosphate <=> D-Fructose 1,6-bisphosphate. Reaction R01068 (FDF13_14430, fbaA), as in step 4 of module M00001.
(6) D-Fructose 1,6-bisphosphate => D-Fructose 6-phosphate. D-Fructose 1,6-bisphosphate + H2O <=> D-Fructose 6-phosphate + Orthophosphate (R00762, EC 3.1.3.11). Catalysed by fructose-1,6-bisphosphatase II: glpX (FDF13_08430).
(7) D-Fructose 6-phosphate + D-Glyceraldehyde 3-phosphate <=> D-Erythrose 4-phosphate + D-Xylulose 5-phosphate. Reaction R01067 (FDF13_11500), as in step 1 of module M00007.
(8) D-Erythrose 4-phosphate + Glycerone phosphate => Sedoheptulose 1,7-bisphosphate. Sedoheptulose 1,7-bisphosphate <=> Glycerone phosphate + D-Erythrose 4-phosphate (R01829, EC 4.1.2.13). Catalysed by fructose-bisphosphate aldolase, class I: FDF13_14430; fructose-bisphosphate aldolase, class II: fbaA.
(9) From the product of step 7: D-Erythrose 4-phosphate + D-Fructose 6-phosphate <=> Sedoheptulose 7-phosphate + D-Glyceraldehyde 3-phosphate. Reaction R08575 (tal), as in step 2 of module M00007.
(10) From the product of step 8: Sedoheptulose 1,7-bisphosphate => Sedoheptulose 7-phosphate. Reaction R01845. No gene is listed for this step.
(11) Sedoheptulose 7-phosphate + D-Glyceraldehyde 3-phosphate <=> D-Ribose 5-phosphate + D-Xylulose 5-phosphate. Reaction R01641 (FDF13_11500), as in step 3 of module M00007.
(12) D-Ribose 5-phosphate <=> D-Ribulose 5-phosphate. Reaction R01056 (FDF13_09570), as in step 5 of module M00007.
(13) From the product of step 11: D-Xylulose 5-phosphate <=> D-Ribulose 5-phosphate. Reaction R01529 (rpe), as in step 4 of module M00007.
(14) D-Ribulose 5-phosphate => D-Ribulose 1,5-bisphosphate. Reaction R01523. No gene is listed for this step.

Glycine cleavage system (module M00621, partly present)
(1) Glycine + Lipoylprotein <=> [Protein]-S8-aminomethyldihydrolipoyllysine + CO2 (R03425, EC 1.4.4.2). Catalysed by glycine cleavage system P protein (glycine dehydrogenase): gcvP (FDF13_02650).
(2) [Protein]-S8-aminomethyldihydrolipoyllysine + Tetrahydrofolate => Dihydrolipoylprotein + 5,10-Methylenetetrahydrofolate + Ammonia. Reaction R04125. No gene is listed for this step.
(3) Dihydrolipoylprotein => Lipoylprotein. Dihydrolipoylprotein + NAD+ <=> Lipoylprotein + NADH + H+ (R03815, EC 1.8.1.4). Catalysed by dihydrolipoyl dehydrogenase: lpdA.
(4) From the substrate of step 2: Glycine + Tetrahydrofolate => Ammonia + 5,10-Methylenetetrahydrofolate. Glycine + Tetrahydrofolate + NAD+ <=> 5,10-Methylenetetrahydrofolate + Ammonia + CO2 + NADH + H+ (R01221, EC 1.4.1.27). Catalysed by glycine cleavage system P protein (glycine dehydrogenase): gcvP; dihydrolipoyl dehydrogenase: lpdA; glycine cleavage system H protein: gcvH (FDF13_02640), gcvH (FDF13_12745).

Further reactions
- Acetyl-CoA => Malonyl-CoA. ATP + Acetyl-CoA + HCO3- <=> ADP + Orthophosphate + Malonyl-CoA (R00742, EC 6.4.1.2). Catalysed by acetyl-CoA/propionyl-CoA/long-chain acyl-CoA carboxylase, biotin carboxylase, biotin carboxyl carrier protein: FDF13_08355.
- Propanoyl-CoA => (S)-Methylmalonyl-CoA. ATP + Propanoyl-CoA + HCO3- <=> ADP + Orthophosphate + (S)-Methylmalonyl-CoA (R01859, EC 6.4.1.3). Catalysed by acetyl-CoA/propionyl-CoA/long-chain acyl-CoA carboxylase, biotin carboxylase, biotin carboxyl carrier protein: FDF13_08355; propionyl-CoA/long-chain acyl-CoA carboxylase carboxyl transferase subunit: FDF13_07940.
- 2-Methylfumaryl-CoA <=> 3-Methylfumaryl-CoA (R09283, EC 5.4.1.3). Catalysed by 2-methylfumaryl-CoA isomerase: FDF13_04985.
- 3-Methylfumaryl-CoA => (3S)-Citramalyl-CoA. 3-Methylfumaryl-CoA + H2O <=> (3S)-Citramalyl-CoA (R09282, EC 4.2.1.153). Catalysed by 3-methylfumaryl-CoA hydratase: FDF13_01700.
- (S)-3-Hydroxybutanoyl-CoA <=> Acetoacetyl-CoA. (S)-3-Hydroxybutanoyl-CoA + NAD+ <=> Acetoacetyl-CoA + NADH + H+ (R01975, EC 1.1.1.35). Catalysed by 3-hydroxyacyl-CoA dehydrogenase: FDF13_03290.
- Acetoacetyl-CoA <=> Acetyl-CoA. 2 Acetyl-CoA <=> CoA + Acetoacetyl-CoA (R00238, EC 2.3.1.16, 2.3.1.9). Catalysed by acetyl-CoA C-acetyltransferase: FDF13_03140, FDF13_04990, FDF13_09485, FDF13_11270, FDF13_12910.
- Hydrogen peroxide => Oxygen. 2 Hydrogen peroxide <=> Oxygen + 2 H2O (R00009, EC 1.11.1.6). Catalysed by catalase: FDF13_13315.
- Glycine => L-Serine. 5,10-Methylenetetrahydrofolate + Glycine + H2O <=> Tetrahydrofolate + L-Serine (R00945, EC 2.1.2.1). Catalysed by glycine hydroxymethyltransferase: FDF13_00245, FDF13_02325.
- Acetate => Acetyl-CoA. ATP + Acetate + CoA <=> AMP + Diphosphate + Acetyl-CoA (R00235, EC 6.2.1.1). Catalysed by acetyl-CoA synthetase: acs (FDF13_01260), FDF13_04010, acs (FDF13_09855).
- Formate + Tetrahydrofolate => 10-Formyltetrahydrofolate. Tetrahydrofolate + Formate + ATP <=> ADP + Orthophosphate + 10-Formyltetrahydrofolate (R00943, EC 6.3.4.3). Catalysed by formate--tetrahydrofolate ligase: FDF13_06660.
- 10-Formyltetrahydrofolate => 5,10-Methenyltetrahydrofolate. 5,10-Methenyltetrahydrofolate + H2O <=> 10-Formyltetrahydrofolate + H+ (R01655, EC 3.5.4.9). Catalysed by methylenetetrahydrofolate dehydrogenase (NADP+) / methenyltetrahydrofolate cyclohydrolase: FDF13_00240.
- 5,10-Methenyltetrahydrofolate => 5,10-Methylenetetrahydrofolate. 5,10-Methylenetetrahydrofolate + NADP+ <=> 5,10-Methenyltetrahydrofolate + NADPH (R01220, EC 1.5.1.5). Catalysed by methylenetetrahydrofolate dehydrogenase (NADP+) / methenyltetrahydrofolate cyclohydrolase: FDF13_00240.
- Propanoyl-CoA => Propenoyl-CoA. Propanoyl-CoA + Oxygen <=> Propenoyl-CoA + Hydrogen peroxide (R12356, EC 1.3.3.6). Catalysed by acyl-CoA oxidase: FDF13_11280.
- D-Ribose 5-phosphate <=> 5-Phospho-alpha-D-ribose 1-diphosphate. ATP + D-Ribose 5-phosphate <=> AMP + 5-Phospho-alpha-D-ribose 1-diphosphate (R01049, EC 2.7.6.1). Catalysed by ribose-phosphate pyrophosphokinase: FDF13_07750.
- Pyruvate => Acetyl-CoA. Pyruvate + CoA + NAD+ <=> Acetyl-CoA + CO2 + NADH + H+ (R00209, EC 1.2.1.104). Catalysed by pyruvate dehydrogenase E1 component: FDF13_03370, aceE (FDF13_10520); dihydrolipoyl dehydrogenase: lpdA; pyruvate dehydrogenase E2 component (dihydrolipoyllysine-residue acetyltransferase): sucB (FDF13_10810).
- Butanoyl-CoA => Crotonoyl-CoA. Butanoyl-CoA + FAD <=> FADH2 + Crotonoyl-CoA (R01175, EC 1.3.3.6). Catalysed by acyl-CoA oxidase: FDF13_11280.
- (S)-3-Hydroxybutanoyl-CoA <=> Acetoacetyl-CoA. (S)-3-Hydroxybutanoyl-CoA + NADP+ <=> Acetoacetyl-CoA + NADPH + H+ (R01976, EC 1.1.1.157). Catalysed by 3-hydroxybutyryl-CoA dehydrogenase: FDF13_10945.
- 2-Oxoglutarate => Succinyl-CoA. 2-Oxoglutarate + CoA + NAD+ <=> Succinyl-CoA + CO2 + NADH + H+ (R08549, EC 1.2.1.105). Catalysed by dihydrolipoyl dehydrogenase: lpdA; multifunctional 2-oxoglutarate metabolism enzyme: FDF13_09300.
- alpha-D-Glucose 6-phosphate <=> beta-D-Fructose 6-phosphate (R02740, EC 5.3.1.9). Catalysed by glucose-6-phosphate isomerase: FDF13_11510.
- L-Serine => Ammonia + Pyruvate. L-Serine <=> Pyruvate + Ammonia (R00220, EC 4.3.1.17, 4.3.1.19). Catalysed by L-serine dehydratase: FDF13_02635; threonine dehydratase: ilvA (FDF13_01935), FDF13_08460.
- Ammonia => Carbamoyl phosphate. ATP + Ammonia + HCO3- <=> ADP + Carbamoyl phosphate + H2O (R00150, EC 2.7.2.2). Catalysed by carbamate kinase: FDF13_14110.
- Formate => CO2. Formate + NAD+ <=> H+ + CO2 + NADH (R00519, EC 1.17.1.9). Catalysed by formate dehydrogenase major subunit: FDF13_13145, FDF13_13150; formate dehydrogenase iron-sulfur subunit: FDF13_13140.

Modules complete in this genome
- Serine biosynthesis, glycerate-3P => serine (M00020)
- Cysteine biosynthesis, serine => cysteine (M00021)
- Citrate cycle, first carbon oxidation, oxaloacetate => 2-oxoglutarate (M00010)
- Citrate cycle, second carbon oxidation, 2-oxoglutarate => oxaloacetate (M00011)
- Glyoxylate cycle (M00012)
- Glycolysis, core module involving three-carbon compounds (M00002)
- PRPP biosynthesis, ribose-5P => PRPP (M00005)
- Glycolysis (Embden-Meyerhof pathway), glucose => pyruvate (M00001)
- Pentose phosphate pathway, non-oxidative phase, fructose-6P => ribose-5P (M00007)
- Citrate cycle (TCA cycle, Krebs cycle) (M00009)
- Pyruvate oxidation, pyruvate => acetyl-CoA (M00307)
- Methylcitrate cycle (M00982)
